# Trehalose Biosynthesis I (SMP0512468)

Organism: Escherichia coli O157:H7 str. TW14359
Category: Metabolite Pathway / Metabolic
Propagated by homology from SMP0002100

## Description
Trehalose is a disaccharide made of two glucose molecules that can be used as a store of energy, as well as water retention and protection from freezing at low temperatures. In this pathway, glucose-6-phosphate from the galactose metabolism pathway combines with uridine diphosphate glucose to form alpha,alpha-trehalose 6-phosphate, as well as uridine 5’-diphosphate and a hydrogen ion as byroducts in a reaction catalyzed by alpha,alpha-trehalose-phosphate synthase [UDP-forming]. Following this, alpha,alpha-trehalose 6-phosphate is converted to alpha,alpha-trehalose following the hydrolytic cleavage of its phosphate group by trehalose-phosphate phosphatase. Alpha,alpha-trehalose can then function as energy stores until it is broken down as a part of the trehalose degradation pathway when needed.

## References
PMID 8045430, PMID 9097040, PMID 9278503, PMID 1310094